One subsystem of 273121.8 (emmamglass/PATHGENN), a genome-scale metabolic model of Wolinella succinogenes DSM 1740: 3 reactions and 2 genes.
The model file names no subsystems; reactions are grouped by the subsystem or pathway that their identifiers have in BiGG, VMH, KEGG or MetaCyc, so a group may be only a fragment of its pathway.
The model names genes by KEGG entries, such as lxy:O159_27230. These are probably homologs, not this organism's own genes.

1. Beta-D-Glucosyl-2-Coumarinate Glucohydrolase, EC 3.2.1.21
   beta-D-Glucosyl-2-coumarinate + H2O <=> beta-D-Glucose + 2-Coumarinate  (cytosol)
   Genes: lxy:O159_27230

2. phenylacrylic acid decarboxylase, EC 4.1.1.-
   4-Coumarate + H+ => 4-Vinylphenol + CO2  (cytosol)
   Genes: wsu:WS0611

3. rxn02415, EC 4.1.1.-
   Caffeate + H+ => 3,4-Dihydroxystyrene + CO2  (cytosol)
   Genes: wsu:WS0611

Genes: lxy:O159_27230, wsu:WS0611

Subsystem: Phenylpropanoid biosynthesis